Organism: Homo sapiens
Category: Metabolite Pathway / Metabolic

Summary
A triglyceride (TG, triacylglycerol, TAG, or triacylglyceride) is an ester derived from glycerol and three fatty acids. Triglycerides are the main constituents of body fat in humans and other animals, as well as vegetable fat. They are also present in the blood to enable the bidirectional transference of adipose fat and blood glucose from the liver, and are a major component of human skin oils. (Wikipedia) De novo biosynthesis of triglycerides is also known as the phosphatidic acid pathway, and it is mainly associated with the liver and adipose tissue. All membrane-localized enzymes are coloured dark green in the image. First, dihydroxyacetone phosphate (or glycerone phosphate) from glycolysis is used by the cytosolic enzyme glycerol-3-phosphate dehydrogenase [NAD(+)] to synthesize sn-glycerol 3-phosphate. Second, the mitochondrial outer membrane enzyme glycerol-3-phosphate acyltransferase esterifies an acyl-group to the sn-1 position of sn-glycerol 3-phosphate to form 1-acyl-sn-glycerol 3-phosphate (lysophosphatidic acid or LPA). The next three steps are localized to the endoplasmic reticulum membrane. The enzyme 1-acyl-sn-glycerol-3-phosphate acyltransferase converts LPA into phosphatidic acid (1,2-diacyl-sn-glycerol 3-phosphate) by esterifying an acyl-group to the sn-2 position of the glycerol backbone. Next, magnesium-dependent phosphatidate phosphatase catalyzes the conversion of phosphatidic acid into diacylglycerol. Last, the enzyme diacylglycerol O-acyltransferase synthesizes triacylglycerol from diacylglycerol and a fatty acyl-CoA.

Reactions and transport
1. NADH + Dihydroxyacetone phosphate + Hydrogen Ion => NAD + Glycerol 3-phosphate; catalysed by Glycerol-3-phosphate dehydrogenase [NAD(+)], cytoplasmic (GPD1)
2. Glycerol 3-phosphate + Erucoyl-CoA => Coenzyme A + LPA(22:1(13Z)/0:0); catalysed by Glycerol-3-phosphate acyltransferase 1, mitochondrial (GPAM)
3. LPA(22:1(13Z)/0:0) + Palmitoleyl-CoA => Coenzyme A + PA(22:1(13Z)/16:1(9Z)); catalysed by 1-acyl-sn-glycerol-3-phosphate acyltransferase alpha (AGPAT1)
4. Water + PA(22:1(13Z)/16:1(9Z)) => DG(22:1(13Z)/16:1(9Z)/0:0) + Phosphate; catalysed by Phosphatidate phosphatase LPIN1 (LPIN1)
5. Eicosapentaenoyl-CoA + DG(22:1(13Z)/16:1(9Z)/0:0) => Coenzyme A + TG(22:1(13Z)/16:1(9Z)/20:5(5Z,8Z,11Z,14Z,17Z)); catalysed by Diacylglycerol O-acyltransferase 1 (DGAT1)

Linked pathways
Glycolysis via Dihydroxyacetone phosphate

Proteins
Glycerol-3-phosphate acyltransferase 1, mitochondrial (GPAM, Q9HCL2); Glycerol-3-phosphate dehydrogenase [NAD(+)], cytoplasmic (GPD1, P21695); 1-acyl-sn-glycerol-3-phosphate acyltransferase alpha (AGPAT1, Q99943); Diacylglycerol O-acyltransferase 1 (DGAT1, O75907); Phosphatidate phosphatase LPIN1 (LPIN1, Q14693)

Metabolites
Coenzyme A; DG(22:1(13Z)/16:1(9Z)/0:0); Dihydroxyacetone phosphate; Eicosapentaenoyl-CoA; Erucoyl-CoA; Glycerol 3-phosphate; Hydrogen Ion; LPA(22:1(13Z)/0:0); NAD; NADH; PA(22:1(13Z)/16:1(9Z)); Palmitoleyl-CoA; Phosphate; TG(22:1(13Z)/16:1(9Z)/20:5(5Z,8Z,11Z,14Z,17Z)); Water

References
PMID 18238778, PMID 21873652, PMID 16214399, PMID 8944226, PMID 24549054, PMID 7772607, PMID 14702039, PMID 17974005

Pathway: De Novo Triacylglycerol Biosynthesis TG(22:1(13Z)/16:1(9Z)/20:5(5Z,8Z,11Z,14Z,17Z)) (SMP0023522, PW024397)